Pathway: Purine metabolism - Nostoc sp. UHCC 0870
KEGG pathway nosc00230
Organism: Nostoc sp. UHCC 0870 (Prokaryotes > Bacteria > Cyanobacteriota > Nostoc)
Projected from a reference pathway through KEGG orthologs, so not all of it need apply to this organism.
Only part of this genome's gene assignments is listed here.
Class: Metabolism > Nucleotide metabolism

De novo purine biosynthesis, PRPP + glutamine => IMP (module M00048, complete in this genome):
Step 1: 5-Phospho-alpha-D-ribose 1-diphosphate + L-Glutamine => 5-Phosphoribosylamine. 5-Phosphoribosylamine + Diphosphate + L-Glutamate <=> L-Glutamine + 5-Phospho-alpha-D-ribose 1-diphosphate + H2O (R01072, EC 2.4.2.14). Catalysed by amidophosphoribosyltransferase: purF (L6494_06855).
Step 2: 5-Phosphoribosylamine => 5'-Phosphoribosylglycinamide. Reaction R04144.
Step 3: 5'-Phosphoribosylglycinamide => 5'-Phosphoribosyl-N-formylglycinamide. 10-Formyltetrahydrofolate + 5'-Phosphoribosylglycinamide <=> Tetrahydrofolate + 5'-Phosphoribosyl-N-formylglycinamide (R04325, EC 2.1.2.2). Catalysed by phosphoribosylglycinamide formyltransferase 1: purN (L6494_23095).
Step 4: 5'-Phosphoribosyl-N-formylglycinamide => 2-(Formamido)-N1-(5'-phosphoribosyl)acetamidine. ATP + 5'-Phosphoribosyl-N-formylglycinamide + L-Glutamine + H2O <=> ADP + Orthophosphate + 2-(Formamido)-N1-(5'-phosphoribosyl)acetamidine + L-Glutamate (R04463, EC 6.3.5.3). Catalysed by phosphoribosylformylglycinamidine synthase subunit PurS: purS (L6494_12760); phosphoribosylformylglycinamidine synthase subunit PurQ / glutaminase: purQ (L6494_12750); phosphoribosylformylglycinamidine synthase subunit PurL: purL (L6494_06860).
Step 5: 2-(Formamido)-N1-(5'-phosphoribosyl)acetamidine => Aminoimidazole ribotide. ATP + 2-(Formamido)-N1-(5'-phosphoribosyl)acetamidine <=> ADP + Orthophosphate + Aminoimidazole ribotide (R04208, EC 6.3.3.1). Catalysed by phosphoribosylformylglycinamidine cyclo-ligase: purM (L6494_10235).
Step 6: Aminoimidazole ribotide => 5-Carboxyamino-1-(5-phospho-D-ribosyl)imidazole. Reaction R07404.
Step 7: 5-Carboxyamino-1-(5-phospho-D-ribosyl)imidazole <=> 1-(5-Phospho-D-ribosyl)-5-amino-4-imidazolecarboxylate. Reaction R07405.
Step 8: 1-(5-Phospho-D-ribosyl)-5-amino-4-imidazolecarboxylate <=> 1-(5'-Phosphoribosyl)-5-amino-4-(N-succinocarboxamide)-imidazole. Reaction R04591.
Step 9: 1-(5'-Phosphoribosyl)-5-amino-4-(N-succinocarboxamide)-imidazole <=> 1-(5'-Phosphoribosyl)-5-amino-4-imidazolecarboxamide. 1-(5'-Phosphoribosyl)-5-amino-4-(N-succinocarboxamide)-imidazole <=> Fumarate + 1-(5'-Phosphoribosyl)-5-amino-4-imidazolecarboxamide (R04559, EC 4.3.2.2). Catalysed by adenylosuccinate lyase: purB (L6494_10210).
Step 10: 1-(5'-Phosphoribosyl)-5-amino-4-imidazolecarboxamide => 1-(5'-Phosphoribosyl)-5-formamido-4-imidazolecarboxamide. 10-Formyltetrahydrofolate + 1-(5'-Phosphoribosyl)-5-amino-4-imidazolecarboxamide <=> Tetrahydrofolate + 1-(5'-Phosphoribosyl)-5-formamido-4-imidazolecarboxamide (R04560, EC 2.1.2.3). Catalysed by phosphoribosylaminoimidazolecarboxamide formyltransferase / IMP cyclohydrolase: purH (L6494_03320).
Step 11: 1-(5'-Phosphoribosyl)-5-formamido-4-imidazolecarboxamide <=> IMP. IMP + H2O <=> 1-(5'-Phosphoribosyl)-5-formamido-4-imidazolecarboxamide (R01127, EC 3.5.4.10). Catalysed by phosphoribosylaminoimidazolecarboxamide formyltransferase / IMP cyclohydrolase: purH.

Adenine ribonucleotide biosynthesis, IMP => ADP,ATP (module M00049, complete in this genome):
Step 1: IMP => N6-(1,2-Dicarboxyethyl)-AMP. Reaction R01135.
Step 2: N6-(1,2-Dicarboxyethyl)-AMP => AMP. N6-(1,2-Dicarboxyethyl)-AMP <=> Fumarate + AMP (R01083, EC 4.3.2.2). Catalysed by adenylosuccinate lyase: purB.
Step 3: AMP <=> ADP. Reaction R00127 or R00333.
Step 4: ADP <=> ATP. ATP + NDP <=> ADP + Nucleoside triphosphate (R00331, EC 2.7.4.6). Catalysed by nucleoside-diphosphate kinase: ndk (L6494_21990).

Guanine ribonucleotide biosynthesis, IMP => GDP,GTP (module M00050, partly present):
Step 1: IMP => Xanthosine 5'-phosphate. Reaction R01130.
Step 2: Xanthosine 5'-phosphate => GMP. ATP + Xanthosine 5'-phosphate + Ammonia <=> AMP + Diphosphate + GMP (R01230, EC 6.3.5.2). Catalysed by GMP synthase (glutamine-hydrolysing): guaA (L6494_25230). Alternatively: ATP + Xanthosine 5'-phosphate + L-Glutamine + H2O <=> AMP + Diphosphate + GMP + L-Glutamate (R01231, EC 6.3.5.2). Catalysed by GMP synthase (glutamine-hydrolysing): guaA.
Step 3: GMP <=> GDP. Reaction R00332.
Step 4: GDP <=> GTP. ATP + GDP <=> ADP + GTP (R00330, EC 2.7.4.6). Catalysed by nucleoside-diphosphate kinase: ndk.

Further reactions:
IMP => Inosine. IMP + H2O <=> Inosine + Orthophosphate (R01126, EC 3.1.3.5). Catalysed by 5'/3'-nucleotidase: surE (L6494_01725), surE (L6494_02085).
AMP => Adenosine. AMP + H2O <=> Adenosine + Orthophosphate (R00183, EC 3.1.3.5). Catalysed by 5'/3'-nucleotidase: surE.
GMP => Guanosine. GMP + H2O <=> Guanosine + Orthophosphate (R01227, EC 3.1.3.5). Catalysed by 5'/3'-nucleotidase: surE.
dADP <=> dATP. ATP + dADP <=> ADP + dATP (R01137, EC 2.7.4.6). Catalysed by nucleoside-diphosphate kinase: ndk.
dAMP <=> Deoxyadenosine. dAMP + H2O <=> Deoxyadenosine + Orthophosphate (R02088, EC 3.1.3.5). Catalysed by 5'/3'-nucleotidase: surE.
Xanthosine 5'-phosphate => Xanthosine. Xanthosine 5'-phosphate + H2O <=> Xanthosine + Orthophosphate (R02719, EC 3.1.3.5). Catalysed by 5'/3'-nucleotidase: surE.
Urea => HCO3- + Ammonia. Urea + 2 H2O <=> HCO3- + 2 Ammonia (R13420, EC 3.5.1.5). Catalysed by urease subunit alpha: ureC (L6494_10940); urease subunit gamma: ureA (L6494_06765).
3',5'-Cyclic AMP => AMP. 3',5'-Cyclic AMP + H2O <=> AMP (R00191, EC 3.1.4.53). Catalysed by 3',5'-cyclic-AMP phosphodiesterase: cpdA (L6494_19815).
ATP => dATP. dATP + Thioredoxin disulfide + H2O <=> ATP + Thioredoxin (R02014, EC 1.17.4.2). Catalysed by ribonucleotide reductase, class II: nrdJ (L6494_26200).
dGDP <=> dGTP. ATP + dGDP <=> ADP + dGTP (R01857, EC 2.7.4.6). Catalysed by nucleoside-diphosphate kinase: ndk.
dGTP => dGMP. dGTP + H2O <=> dGMP + Diphosphate (R01855, EC 3.6.1.-). Catalysed by XTP/dITP diphosphohydrolase: rdgB (L6494_22570).
dGMP <=> Deoxyguanosine. dGMP + H2O <=> Deoxyguanosine + Orthophosphate (R01968, EC 3.1.3.5). Catalysed by 5'/3'-nucleotidase: surE.
N6-Succino-2-amino-2'-deoxyadenylate => dZMP. N6-Succino-2-amino-2'-deoxyadenylate <=> dZMP + Fumarate (R12851, EC 4.3.2.2). Catalysed by adenylosuccinate lyase: purB.
dZDP => dZTP. dZDP + ATP <=> dZTP + ADP (R12853, EC 2.7.4.6). Catalysed by nucleoside-diphosphate kinase: ndk.
GTP => dGTP. dGTP + Thioredoxin disulfide + H2O <=> GTP + Thioredoxin (R02020, EC 1.17.4.2). Catalysed by ribonucleotide reductase, class II: nrdJ.
IDP <=> ITP. ATP + IDP <=> ADP + ITP (R00722, EC 2.7.4.6). Catalysed by nucleoside-diphosphate kinase: ndk.
ITP => IMP. ITP + H2O <=> IMP + Diphosphate (R00720, EC 3.6.1.66). Catalysed by XTP/dITP diphosphohydrolase: rdgB.
XTP => Xanthosine 5'-phosphate. XTP + H2O <=> Xanthosine 5'-phosphate + Diphosphate (R02720, EC 3.6.1.66). Catalysed by XTP/dITP diphosphohydrolase: rdgB.
dIDP <=> dITP. ATP + dIDP <=> ADP + dITP (R03530, EC 2.7.4.6). Catalysed by nucleoside-diphosphate kinase: ndk.
dITP => 2'-Deoxyinosine 5'-phosphate. dITP + H2O <=> 2'-Deoxyinosine 5'-phosphate + Diphosphate (R03531, EC 3.6.1.66). Catalysed by XTP/dITP diphosphohydrolase: rdgB.
3'-AMP => Adenosine. 3'-AMP + H2O <=> Adenosine + Orthophosphate (R01562, EC 3.1.3.6). Catalysed by 5'/3'-nucleotidase: surE.
Guanosine 3'-phosphate => Guanosine. Guanosine 3'-phosphate + H2O <=> Guanosine + Orthophosphate (R02148, EC 3.1.3.6). Catalysed by 5'/3'-nucleotidase: surE.
Sulfate => Adenylyl sulfate. ATP + Sulfate <=> Diphosphate + Adenylyl sulfate (R00529, EC 2.7.7.4). Catalysed by sulfate adenylyltransferase: sat (L6494_22790).
Adenylyl sulfate => 3'-Phosphoadenylyl sulfate. ATP + Adenylyl sulfate <=> ADP + 3'-Phosphoadenylyl sulfate (R00509, EC 2.7.1.25). Catalysed by adenylylsulfate kinase: cysC (L6494_13775).

Modules complete in this genome:
De novo purine biosynthesis, PRPP + glutamine => IMP (M00048)
Adenine ribonucleotide biosynthesis, IMP => ADP,ATP (M00049)
